# Cardiolipin Biosynthesis CL(10:0/i-12:0/i-21:0/25:0) (PW182305)

Organism: Homo sapiens
Category: Metabolic

## Summary
Cardiolipin (CL) is an important component of the inner mitochondrial membrane where it constitutes about 20% of the total lipid composition. It is essential for the optimal function of numerous enzymes that are involved in mitochondrial energy metabolism (Wikipedia). Cardiolipin biosynthesis occurs mainly in the mitochondria, but there also exists an alternative synthesis route for CDP-diacylglycerol that takes place in the endoplasmic reticulum. This second route may supplement this pathway. All membrane-localized enzymes are coloured dark green in the image. First, dihydroxyacetone phosphate (or glycerone phosphate) from glycolysis is used by the cytosolic enzyme glycerol-3-phosphate dehydrogenase [NAD(+)] to synthesize sn-glycerol 3-phosphate. Second, the mitochondrial outer membrane enzyme glycerol-3-phosphate acyltransferase esterifies an acyl-group to the sn-1 position of sn-glycerol 3-phosphate to form 1-acyl-sn-glycerol 3-phosphate (lysophosphatidic acid or LPA). Third, the enzyme 1-acyl-sn-glycerol-3-phosphate acyltransferase converts LPA into phosphatidic acid (PA or 1,2-diacyl-sn-glycerol 3-phosphate) by esterifying an acyl-group to the sn-2 position of the glycerol backbone. PA is then transferred to the inner mitochondrial membrane to continue cardiolipin synthesis. Fourth, magnesium-dependent phosphatidate cytidylyltransferase catalyzes the conversion of PA into CDP-diacylglycerol. Fifth, CDP-diacylglycerol--glycerol-3-phosphate 3-phosphatidyltransferase synthesizes phosphatidylglycerophosphate (PGP). Sixth, phosphatidylglycerophosphatase and protein-tyrosine phosphatase dephosphorylates PGP to form phosphatidylglycerol (PG). Last, cardiolipin synthase catalyzes the synthesis of cardiolipin by transferring a phosphatidyl group from a second CDP-diacylglycerol to PG. It requires a divalent metal cation cofactor.

## References
PMID 16678169, PMID 21173190, PMID 22409430, PMID 18238778, PMID 16460752